Pathway: Biosynthesis of nucleotide sugars - Microvirga terrae
KEGG pathway mtez01250
Organism: Microvirga terrae (Prokaryotes > Bacteria > Alphaproteobacteria > Microvirga)
Projected from a reference pathway through KEGG orthologs, so not all of it need apply to this organism.
Only part of this genome's gene assignments is listed here.
Class: Pathway map

[UDP-MurNAc biosynthesis, Fru-6P => UDP-MurNAc (module M00995, complete in this genome)]
(1) D-Fructose 6-phosphate => D-Glucosamine 6-phosphate. L-Glutamine + D-Fructose 6-phosphate <=> L-Glutamate + D-Glucosamine 6-phosphate (R00768, EC 2.6.1.16). Catalysed by glutamine---fructose-6-phosphate transaminase (isomerizing): HPT29_003370, glmS (HPT29_013920).
(2) D-Glucosamine 6-phosphate => alpha-D-Glucosamine 1-phosphate. alpha-D-Glucosamine 1-phosphate <=> D-Glucosamine 6-phosphate (R02060, EC 5.4.2.10). Catalysed by phosphoglucosamine mutase: glmM (HPT29_021665).
(3) alpha-D-Glucosamine 1-phosphate => N-Acetyl-alpha-D-glucosamine 1-phosphate. Acetyl-CoA + alpha-D-Glucosamine 1-phosphate <=> CoA + N-Acetyl-alpha-D-glucosamine 1-phosphate (R05332, EC 2.3.1.157). Catalysed by bifunctional UDP-N-acetylglucosamine pyrophosphorylase / glucosamine-1-phosphate N-acetyltransferase: glmU (HPT29_013925).
(4) N-Acetyl-alpha-D-glucosamine 1-phosphate => UDP-N-acetyl-alpha-D-glucosamine. UTP + N-Acetyl-alpha-D-glucosamine 1-phosphate <=> Diphosphate + UDP-N-acetyl-alpha-D-glucosamine (R00416, EC 2.7.7.23). Catalysed by bifunctional UDP-N-acetylglucosamine pyrophosphorylase / glucosamine-1-phosphate N-acetyltransferase: glmU.
(5) UDP-N-acetyl-alpha-D-glucosamine => UDP-N-acetyl-3-(1-carboxyvinyl)-D-glucosamine. Phosphoenolpyruvate + UDP-N-acetyl-alpha-D-glucosamine <=> UDP-N-acetyl-3-(1-carboxyvinyl)-D-glucosamine + Orthophosphate (R00660, EC 2.5.1.7). Catalysed by UDP-N-acetylglucosamine 1-carboxyvinyltransferase: murA (HPT29_020695).
(6) UDP-N-acetyl-3-(1-carboxyvinyl)-D-glucosamine => UDP-N-acetylmuramate. UDP-N-acetylmuramate + NAD+ <=> UDP-N-acetyl-3-(1-carboxyvinyl)-D-glucosamine + NADH + H+ (R03191, EC 1.3.1.98). Catalysed by UDP-N-acetylmuramate dehydrogenase: murB (HPT29_007430). Alternatively: UDP-N-acetylmuramate + NADP+ <=> UDP-N-acetyl-3-(1-carboxyvinyl)-D-glucosamine + NADPH + H+ (R03192, EC 1.3.1.98). Catalysed by UDP-N-acetylmuramate dehydrogenase: murB.

[dTDP-L-Rha biosynthesis, Glc-1P => dTDP-L-Rha (module M00793, complete in this genome)]
(1) D-Glucose 1-phosphate => dTDP-glucose. dTTP + D-Glucose 1-phosphate <=> Diphosphate + dTDP-glucose (R02328, EC 2.7.7.24). Catalysed by glucose-1-phosphate thymidylyltransferase: HPT29_003565, rfbA (HPT29_017850).
(2) dTDP-glucose => dTDP-4-oxo-6-deoxy-D-glucose. dTDP-glucose <=> dTDP-4-oxo-6-deoxy-D-glucose + H2O (R06513, EC 4.2.1.46). Catalysed by dTDP-glucose 4,6-dehydratase: rfbB (HPT29_017860).
(3) dTDP-4-oxo-6-deoxy-D-glucose <=> dTDP-4-dehydro-beta-L-rhamnose (R06514, EC 5.1.3.13). Catalysed by dTDP-4-dehydrorhamnose 3,5-epimerase: rfbC (HPT29_017855).
(4) dTDP-4-dehydro-beta-L-rhamnose => dTDP-L-rhamnose. dTDP-L-rhamnose + NADP+ <=> dTDP-4-dehydro-beta-L-rhamnose + NADPH + H+ (R02777, EC 1.1.1.133). Catalysed by dTDP-4-dehydrorhamnose reductase: HPT29_002730, rfbD (HPT29_021580).

[UDP-Glc biosynthesis, Glc => UDP-Glc (module M00549, complete in this genome)]
(1) alpha-D-Glucose => alpha-D-Glucose 6-phosphate. ATP + alpha-D-Glucose <=> ADP + alpha-D-Glucose 6-phosphate (R01786, EC 2.7.1.2). Catalysed by glucokinase: HPT29_003300.
(2) alpha-D-Glucose 6-phosphate => D-Glucose 1-phosphate. D-Glucose 1-phosphate <=> alpha-D-Glucose 6-phosphate (R00959, EC 5.4.2.2). Catalysed by phosphoglucomutase: HPT29_023605.
(3) D-Glucose 1-phosphate => UDP-glucose. UTP + D-Glucose 1-phosphate <=> Diphosphate + UDP-glucose (R00289, EC 2.7.7.9). Catalysed by UTP--glucose-1-phosphate uridylyltransferase: HPT29_018000, HPT29_022090.

[UDP-Xyl/L-Ara biosynthesis, UDP-Glc => UDP-Xyl => UDP-L-Ala (module M00997, complete in this genome)]
(1) UDP-glucose => UDP-glucuronate. UDP-glucose + H2O + 2 NAD+ <=> UDP-glucuronate + 2 NADH + 2 H+ (R00286, EC 1.1.1.22). Catalysed by UDPglucose 6-dehydrogenase: HPT29_017580, HPT29_018030.
(2) UDP-glucuronate => UDP-D-xylose. UDP-glucuronate <=> UDP-D-xylose + CO2 (R01384, EC 4.1.1.35). Catalysed by UDP-glucuronate decarboxylase: HPT29_003615, HPT29_018330.
(3) UDP-D-xylose <=> UDP-L-arabinose. UDP-L-arabinose <=> UDP-D-xylose (R01473, EC 5.1.3.5). Catalysed by UDP-arabinose 4-epimerase: galE (HPT29_018325).

[GDP-Man biosynthesis, Fru-6P => GDP-Man (module M01000, complete in this genome)]
(1) D-Fructose 6-phosphate <=> D-Mannose 6-phosphate. D-Mannose 6-phosphate <=> D-Fructose 6-phosphate (R00772, EC 5.3.1.8). Catalysed by mannose-1-phosphate guanylyltransferase / mannose-6-phosphate isomerase: HPT29_006165.
(2) D-Mannose 6-phosphate <=> D-Mannose 1-phosphate (R01818, EC 5.4.2.8). Catalysed by phosphomannomutase: HPT29_017890.
(3) D-Mannose 1-phosphate => GDP-mannose. GTP + D-Mannose 1-phosphate <=> Diphosphate + GDP-mannose (R00885, EC 2.7.7.13). Catalysed by mannose-1-phosphate guanylyltransferase: HPT29_013770; mannose-1-phosphate guanylyltransferase / mannose-6-phosphate isomerase: HPT29_006165.

[UDP-Galf biosynthesis, UDP-Glc => UDP-Galf (module M01004, complete in this genome)]
(1) UDP-glucose <=> UDP-alpha-D-galactose (R00291, EC 5.1.3.2). Catalysed by UDP-glucose 4-epimerase: galE (HPT29_004425), galE (HPT29_016540).
(2) UDP-alpha-D-galactose <=> UDP-alpha-D-galactofuranose (R00505, EC 5.4.99.9). Catalysed by UDP-galactopyranose mutase: glf (HPT29_002725).

[CMP-KDO biosynthesis, ribulose-5P => CMP-KDO (module M00063, partly present)]
(1) D-Ribulose 5-phosphate => D-Arabinose 5-phosphate. D-Arabinose 5-phosphate <=> D-Ribulose 5-phosphate (R01530, EC 5.3.1.13). Catalysed by arabinose-5-phosphate isomerase: HPT29_022095.
(2) D-Arabinose 5-phosphate => 3-Deoxy-D-manno-octulosonate 8-phosphate. 3-Deoxy-D-manno-octulosonate 8-phosphate + Orthophosphate <=> Phosphoenolpyruvate + D-Arabinose 5-phosphate + H2O (R03254, EC 2.5.1.55). Catalysed by 2-dehydro-3-deoxyphosphooctonate aldolase (KDO 8-P synthase): kdsA (HPT29_012935).
(3) 3-Deoxy-D-manno-octulosonate 8-phosphate => 3-Deoxy-D-manno-octulosonate. Reaction R03350.
(4) 3-Deoxy-D-manno-octulosonate => CMP-3-deoxy-D-manno-octulosonate. CTP + 3-Deoxy-D-manno-octulosonate <=> Diphosphate + CMP-3-deoxy-D-manno-octulosonate (R03351, EC 2.7.7.38). Catalysed by 3-deoxy-manno-octulosonate cytidylyltransferase (CMP-KDO synthetase): HPT29_005670.

[UDP-MurNAc biosynthesis, anhMurNAc => UDP-MurNAc (module M00996, partly present)]
(1) 1,6-Anhydro-N-acetyl-beta-muramate => N-Acetylmuramic acid 6-phosphate. ATP + 1,6-Anhydro-N-acetyl-beta-muramate + H2O <=> ADP + N-Acetylmuramic acid 6-phosphate (R12755, EC 2.7.1.170). Catalysed by anhydro-N-acetylmuramic acid kinase: HPT29_003335.
(2) N-Acetylmuramic acid 6-phosphate => N-Acetylmuramate. Reaction R11785.
(3) N-Acetylmuramate => N-Acetylmuramic acid alpha-1-phosphate. N-Acetylmuramate + ATP <=> N-Acetylmuramic acid alpha-1-phosphate + ADP (R11024, EC 2.7.1.221). Catalysed by N-acetylmuramate 1-kinase: tsaE (HPT29_024555).
(4) N-Acetylmuramic acid alpha-1-phosphate => UDP-N-acetylmuramate. N-Acetylmuramic acid alpha-1-phosphate + UTP <=> UDP-N-acetylmuramate + Diphosphate (R11025, EC 2.7.7.99). Catalysed by N-acetyl-alpha-D-muramate 1-phosphate uridylyltransferase: HPT29_024560.

[Further reactions]
CDP-3,6-dideoxy-D-glucose <=> CDP-3,6-dideoxy-D-mannose (R04266, EC 5.1.3.10). Catalysed by CDP-paratose 2-epimerase: HPT29_003590.
UDP-N-acetyl-alpha-D-glucosamine => UDP-N-acetyl-2-amino-2-deoxy-D-glucuronate. UDP-N-acetyl-alpha-D-glucosamine + 2 NAD+ + H2O <=> UDP-N-acetyl-2-amino-2-deoxy-D-glucuronate + 2 NADH + 2 H+ (R00421, EC 1.1.1.136). Catalysed by UDP-N-acetyl-D-glucosamine dehydrogenase: HPT29_017880.
UDP-glucuronate <=> UDP-D-galacturonate (R01385, EC 5.1.3.6). Catalysed by UDP-glucuronate 4-epimerase: HPT29_000545.
D-Glucose 1-phosphate => ADP-glucose. ATP + D-Glucose 1-phosphate <=> Diphosphate + ADP-glucose (R00948, EC 2.7.7.27). Catalysed by glucose-1-phosphate adenylyltransferase: glgC (HPT29_008130).
GDP-mannose => GDP-D-mannuronate. GDP-mannose + H2O + 2 NAD+ <=> GDP-D-mannuronate + 2 NADH + 2 H+ (R00880, EC 1.1.1.132). Catalysed by GDP-mannose 6-dehydrogenase: HPT29_006150.
dTDP-6-deoxy-beta-L-talose <=> dTDP-L-rhamnose (R10279, EC 5.1.3.25). Catalysed by dTDP-L-rhamnose 4-epimerase: HPT29_003585.
alpha-D-Glucose 6-phosphate <=> D-Fructose 6-phosphate (R13199, EC 5.3.1.9). Catalysed by glucose-6-phosphate isomerase: HPT29_019970.
UDP-L-arabinose <=> UDP-L-arabinofuranose (R09009, EC 5.4.99.9). Catalysed by UDP-galactopyranose mutase: glf.
N-Acetyl-D-glucosamine => N-Acetyl-alpha-D-glucosamine 1-phosphate. N-Acetyl-D-glucosamine + ATP <=> N-Acetyl-alpha-D-glucosamine 1-phosphate + ADP (R08968, EC 2.7.1.162, 2.7.1.-). Catalysed by N-acetylmuramate 1-kinase: tsaE.
D-Fructose => D-Fructose 6-phosphate. ATP + D-Fructose <=> ADP + D-Fructose 6-phosphate (R00760, EC 2.7.1.4). Catalysed by fructokinase: HPT29_011885.

[Modules complete in this genome]
UDP-Glc biosynthesis, Glc => UDP-Glc (M00549)
dTDP-L-Rha biosynthesis, Glc-1P => dTDP-L-Rha (M00793)
UDP-GlcNAc biosynthesis, prokaryotes, Fru-6P => UDP-GlcNAc (M00909)
UDP-MurNAc biosynthesis, Fru-6P => UDP-MurNAc (M00995)
UDP-Xyl/L-Ara biosynthesis, UDP-Glc => UDP-Xyl => UDP-L-Ala (M00997)
UDP-GlcA/GalA biosynthesis, UDP-Glc => UDP-GlcA => UDP-GalA (M00999)
UDP-Galf biosynthesis, UDP-Glc => UDP-Galf (M01004)
GDP-Man biosynthesis, Fru-6P => GDP-Man (M01000)
